Cardiolipin Biosynthesis CL(i-12:0/14:0/18:0/i-19:0) (SMP0309940)

Organism: Mus musculus
Category: Metabolite Pathway / Metabolic

Description:
Cardiolipin (CL) is an important component of the inner mitochondrial membrane where it constitutes about 20% of the total lipid composition. It is essential for the optimal function of numerous enzymes that are involved in mitochondrial energy metabolism (Wikipedia). Cardiolipin biosynthesis occurs mainly in the mitochondria, but there also exists an alternative synthesis route for CDP-diacylglycerol that takes place in the endoplasmic reticulum. This second route may supplement this pathway. All membrane-localized enzymes are coloured dark green in the image. First, dihydroxyacetone phosphate (or glycerone phosphate) from glycolysis is used by the cytosolic enzyme glycerol-3-phosphate dehydrogenase [NAD(+)] to synthesize sn-glycerol 3-phosphate. Second, the mitochondrial outer membrane enzyme glycerol-3-phosphate acyltransferase esterifies an acyl-group to the sn-1 position of sn-glycerol 3-phosphate to form 1-acyl-sn-glycerol 3-phosphate (lysophosphatidic acid or LPA). Third, the enzyme 1-acyl-sn-glycerol-3-phosphate acyltransferase converts LPA into phosphatidic acid (PA or 1,2-diacyl-sn-glycerol 3-phosphate) by esterifying an acyl-group to the sn-2 position of the glycerol backbone. PA is then transferred to the inner mitochondrial membrane to continue cardiolipin synthesis. Fourth, magnesium-dependent phosphatidate cytidylyltransferase catalyzes the conversion of PA into CDP-diacylglycerol. Fifth, CDP-diacylglycerol--glycerol-3-phosphate 3-phosphatidyltransferase synthesizes phosphatidylglycerophosphate (PGP). Sixth, phosphatidylglycerophosphatase and protein-tyrosine phosphatase dephosphorylates PGP to form phosphatidylglycerol (PG). Last, cardiolipin synthase catalyzes the synthesis of cardiolipin by transferring a phosphatidyl group from a second CDP-diacylglycerol to PG. It requires a divalent metal cation cofactor.

Reactions among these elements:
1. Dihydroxyacetone phosphate + NADH => Glycerol 3-phosphate + NAD; enzyme: Glycerol-3-phosphate dehydrogenase [NAD(+)], cytoplasmic (Gpd1)
2. Isododecanoyl-CoA + Glycerol 3-phosphate => Coenzyme A + LysoPA(i-12:0/0:0); enzyme: Glycerol-3-phosphate acyltransferase

Proteins:
Glycerol-3-phosphate dehydrogenase [NAD(+)], cytoplasmic (Gpd1, P13707); Glycerol-3-phosphate dehydrogenase [NAD(+)], cytoplasmic (Gpd1, Q5DTS5); 1-Acyl-sn-glycerol-3-phosphate acyltransferase epsilon (Agpat5, Q9D1E8); 1-acyl-sn-glycerol-3-phosphate acyltransferase epsilon (Agpat5, Q8CGN6); Phosphatidate cytidylyltransferase 2 (Cds2, Q99L43); Phosphatidate cytidylyltransferase 2 (Cds2, Q6NSU1); CDP-diacylglycerol--glycerol-3-phosphate 3-phosphatidyltransferase, mitochondrial (Pgs1, Q8BHF7); CDP-diacylglycerol--glycerol-3-phosphate 3-phosphatidyltransferase, mitochondrial (Pgs1, Q8R4R7); Phosphatidylglycerophosphatase and protein-tyrosine phosphatase 1 (Ptpmt1, Q66GT5); Phosphatidylglycerophosphatase and protein-tyrosine phosphatase 1 (Ptpmt1, Q9D622); Glycerol-3-phosphate acyltransferase; Cardiolipin synthase

Genes in the diagram:
Gpam, Crls1

Metabolites:
Coenzyme A; Cytidine monophosphate; Cytidine triphosphate; Dihydroxyacetone phosphate; Glycerol 3-phosphate; Hydrogen Ion; Isododecanoyl-CoA; LysoPA(i-12:0/0:0); NAD; NADH; PG(16:0/16:0); Phosphate; Pyrophosphate; Tetradecanoyl-CoA ; Water

References:
PMID 3027100, PMID 3755721, PMID 3015943, PMID 1721057, PMID 16682971, PMID 16141072